Path2Models BMID000000140299: Aflatoxin biosynthesis
Organism: Legionella pneumophila (strain Corby)
1 reaction and 4 genes.
The model assigns no subsystems; reactions are grouped by the KEGG pathway of their KEGG reaction, so a group may be only a fragment of its pathway. Arrows are two-way because the pipeline did not curate directions.

1. Acetyl-CoA:carbon-dioxide ligase (ADP-forming) (MNXR358_i), EC 6.4.1.2
   H(+) + malonyl-CoA(5-) + ADP + phosphate <=> acetyl-CoA(4-) + ATP + bicarbonate  (intracellular)
   Genes: LPC_0757 or LPC_2507 or LPC_2880 or LPC_2881

Genes: LPC_0757, LPC_2507, LPC_2880, LPC_2881